Pathway: Biosynthesis of secondary metabolites - Pongo pygmaeus (Bornean orangutan) (part 1 of 3)
KEGG pathway ppyg01110
Organism: Pongo pygmaeus (Bornean orangutan) (Eukaryotes > Animals > Mammals > Primates)
Genes are placed on KEGG's reference pathway by orthology. The organism may not use every step.
Class: Pathway map

Heme biosynthesis, animals and fungi, glycine => heme (module M00868, complete in this genome):
1. Glycine <=> 5-Aminolevulinate. Succinyl-CoA + Glycine <=> 5-Aminolevulinate + CoA + CO2 (R00830, EC 2.3.1.37). Catalysed by 5-aminolevulinate synthase: ALAS2 (129025036), ALAS1 (129034178).
2. 5-Aminolevulinate <=> Porphobilinogen. 2 5-Aminolevulinate <=> Porphobilinogen + 2 H2O (R00036, EC 4.2.1.24). Catalysed by porphobilinogen synthase: ALAD (129043837).
3. Porphobilinogen <=> Hydroxymethylbilane. 4 Porphobilinogen + H2O <=> Hydroxymethylbilane + 4 Ammonia (R00084, EC 2.5.1.61). Catalysed by hydroxymethylbilane synthase: HMBS (129007486).
4. Hydroxymethylbilane <=> Uroporphyrinogen III. Hydroxymethylbilane <=> Uroporphyrinogen III + H2O (R03165, EC 4.2.1.75). Catalysed by uroporphyrinogen-III synthase: UROS (129006621).
5. Uroporphyrinogen III <=> Coproporphyrinogen III. Uroporphyrinogen III <=> Coproporphyrinogen III + 4 CO2 (R03197, EC 4.1.1.37). Catalysed by uroporphyrinogen decarboxylase: UROD (129037946).
6. Coproporphyrinogen III <=> Protoporphyrinogen IX. Coproporphyrinogen III + Oxygen <=> Protoporphyrinogen IX + 2 CO2 + 2 H2O (R03220, EC 1.3.3.3). Catalysed by coproporphyrinogen III oxidase: CPOX (129033717).
7. Protoporphyrinogen IX <=> Protoporphyrin. Protoporphyrinogen IX + 3 Oxygen <=> Protoporphyrin + 3 Hydrogen peroxide (R03222, EC 1.3.3.4). Catalysed by protoporphyrinogen/coproporphyrinogen III oxidase: PPOX (129045323).
8. Protoporphyrin <=> Heme. Protoporphyrin + Fe2+ <=> Heme + 2 H+ (R00310, EC 4.98.1.1). Catalysed by protoporphyrin/coproporphyrin ferrochelatase: FECH (129019011).

C5 isoprenoid biosynthesis, mevalonate pathway (module M00095, complete in this genome):
1. Acetyl-CoA <=> Acetoacetyl-CoA. 2 Acetyl-CoA <=> CoA + Acetoacetyl-CoA (R00238, EC 2.3.1.16, 2.3.1.9). Catalysed by acetyl-CoA C-acetyltransferase: ACAT1 (129008965), ACAT2 (129038835); acetyl-CoA acyltransferase 2: ACAA2 (129018813); acetyl-CoA acyltransferase: HADHB (129026848); acetyl-CoA acyltransferase 1: ACAA1 (129032802).
2. Acetoacetyl-CoA + Acetyl-CoA <=> (S)-3-Hydroxy-3-methylglutaryl-CoA. (S)-3-Hydroxy-3-methylglutaryl-CoA + CoA <=> Acetyl-CoA + H2O + Acetoacetyl-CoA (R01978, EC 2.3.3.10). Catalysed by hydroxymethylglutaryl-CoA synthase: HMGCS2 (129015852), HMGCS1 (129036832).
3. (S)-3-Hydroxy-3-methylglutaryl-CoA <=> (R)-Mevalonate. (R)-Mevalonate + CoA + 2 NADP+ <=> (S)-3-Hydroxy-3-methylglutaryl-CoA + 2 NADPH + 2 H+ (R02082, EC 1.1.1.34). Catalysed by hydroxymethylglutaryl-CoA reductase (NADPH): HMGCR (129036875).
4. (R)-Mevalonate <=> (R)-5-Phosphomevalonate. ATP + (R)-Mevalonate <=> ADP + (R)-5-Phosphomevalonate (R02245, EC 2.7.1.36). Catalysed by mevalonate kinase: MVK (129009649).
5. (R)-5-Phosphomevalonate <=> (R)-5-Diphosphomevalonate. ATP + (R)-5-Phosphomevalonate <=> ADP + (R)-5-Diphosphomevalonate (R03245, EC 2.7.4.2). Catalysed by phosphomevalonate kinase: PMVK (129018607).
6. (R)-5-Diphosphomevalonate <=> Isopentenyl diphosphate. ATP + (R)-5-Diphosphomevalonate <=> ADP + Orthophosphate + Isopentenyl diphosphate + CO2 (R01121, EC 4.1.1.33). Catalysed by diphosphomevalonate decarboxylase: MVD (129015730).
7. Isopentenyl diphosphate <=> Dimethylallyl diphosphate (R01123, EC 5.3.3.2). Catalysed by isopentenyl-diphosphate Delta-isomerase: IDI2 (129006500), IDI1 (129006785).

C10-C20 isoprenoid biosynthesis, non-plant eukaryotes (module M00367, complete in this genome):
1. Dimethylallyl diphosphate + Isopentenyl diphosphate <=> Geranyl diphosphate. Dimethylallyl diphosphate + Isopentenyl diphosphate <=> Diphosphate + Geranyl diphosphate (R01658, EC 2.5.1.1). Catalysed by farnesyl diphosphate synthase: FDPS (129017958), 129041186; geranylgeranyl diphosphate synthase, type III: GGPS1 (129041743).
2. Geranyl diphosphate + Isopentenyl diphosphate <=> trans,trans-Farnesyl diphosphate. Geranyl diphosphate + Isopentenyl diphosphate <=> Diphosphate + trans,trans-Farnesyl diphosphate (R02003, EC 2.5.1.10). Catalysed by farnesyl diphosphate synthase: FDPS, 129041186; geranylgeranyl diphosphate synthase, type III: GGPS1.
3. trans,trans-Farnesyl diphosphate + Isopentenyl diphosphate <=> Geranylgeranyl diphosphate. trans,trans-Farnesyl diphosphate + Isopentenyl diphosphate <=> Diphosphate + Geranylgeranyl diphosphate (R02061, EC 2.5.1.29). Catalysed by geranylgeranyl diphosphate synthase, type III: GGPS1.

Ergocalciferol biosynthesis, FPP => ergosterol/ergocalciferol (module M00102, partly present):
1. trans,trans-Farnesyl diphosphate <=> Presqualene diphosphate. 2 trans,trans-Farnesyl diphosphate <=> Diphosphate + Presqualene diphosphate (R00702, EC 2.5.1.21). Catalysed by farnesyl-diphosphate farnesyltransferase: FDFT1 (129042747).
2. Presqualene diphosphate <=> Squalene. Presqualene diphosphate + NADPH + H+ <=> Diphosphate + Squalene + NADP+ (R02872, EC 2.5.1.21). Catalysed by farnesyl-diphosphate farnesyltransferase: FDFT1.
3. Squalene <=> (S)-2,3-Epoxysqualene. Squalene + Oxygen + [Reduced NADPH---hemoprotein reductase] <=> (S)-2,3-Epoxysqualene + [Oxidized NADPH---hemoprotein reductase] + H2O (R02874, EC 1.14.14.17). Catalysed by squalene monooxygenase: SQLE (129043160).
4. (S)-2,3-Epoxysqualene <=> Lanosterol (R03199, EC 5.4.99.7). Catalysed by lanosterol synthase: LSS (129022296).
5. Lanosterol <=> 4,4-Dimethyl-5alpha-cholesta-8,14,24-trien-3beta-ol. Lanosterol + 3 [Reduced NADPH---hemoprotein reductase] + 3 Oxygen <=> 4,4-Dimethyl-5alpha-cholesta-8,14,24-trien-3beta-ol + Formate + 3 [Oxidized NADPH---hemoprotein reductase] + 4 H2O (R05640, EC 1.14.14.154). Catalysed by sterol 14alpha-demethylase: 129011499, CYP51A1 (129040053).
6. 4,4-Dimethyl-5alpha-cholesta-8,14,24-trien-3beta-ol <=> 14-Demethyllanosterol. 14-Demethyllanosterol + NADP+ <=> 4,4-Dimethyl-5alpha-cholesta-8,14,24-trien-3beta-ol + NADPH + H+ (R05639, EC 1.3.1.70). Catalysed by Delta14-sterol reductase: TM7SF2 (129007129); Delta14-sterol reductase (lamin-B receptor): LBR (129028519).
7. 14-Demethyllanosterol <=> 4alpha-Methylzymosterol-4-carboxylate. 14-Demethyllanosterol + 6 Ferrocytochrome b5 + 3 Oxygen + 6 H+ <=> 4alpha-Methylzymosterol-4-carboxylate + 6 Ferricytochrome b5 + 4 H2O (R07509, EC 1.14.18.9). Catalysed by methylsterol monooxygenase: MSMO1 (129035341).
8. 4alpha-Methylzymosterol-4-carboxylate <=> 3-Keto-4-methylzymosterol. 4alpha-Methylzymosterol-4-carboxylate + NADP+ <=> 3-Keto-4-methylzymosterol + NADPH + H+ + CO2 (R07494, EC 1.1.1.170). Catalysed by sterol-4alpha-carboxylate 3-dehydrogenase (decarboxylating): NSDHL (129024358).
9. 3-Keto-4-methylzymosterol <=> 4alpha-Methylzymosterol. 3-Keto-4-methylzymosterol + NADPH + H+ <=> 4alpha-Methylzymosterol + NADP+ (R07495, EC 1.1.1.270). Catalysed by 17beta-estradiol 17-dehydrogenase / 3beta-hydroxysteroid 3-dehydrogenase: HSD17B7 (129012118).
10. 4alpha-Methylzymosterol <=> 4alpha-Carboxy-5alpha-cholesta-8,24-dien-3beta-ol. 4alpha-Methylzymosterol + 6 Ferrocytochrome b5 + 3 Oxygen + 6 H+ <=> 4alpha-Carboxy-5alpha-cholesta-8,24-dien-3beta-ol + 6 Ferricytochrome b5 + 4 H2O (R12403, EC 1.14.18.9). Catalysed by methylsterol monooxygenase: MSMO1.
11. 4alpha-Carboxy-5alpha-cholesta-8,24-dien-3beta-ol <=> Zymosterone. 4alpha-Carboxy-5alpha-cholesta-8,24-dien-3beta-ol + NADP+ <=> Zymosterone + NADPH + H+ + CO2 (R12404, EC 1.1.1.170). Catalysed by sterol-4alpha-carboxylate 3-dehydrogenase (decarboxylating): NSDHL.
12. Zymosterone <=> Zymosterol. Zymosterone + NADPH + H+ <=> Zymosterol + NADP+ (R12405, EC 1.1.1.270). Catalysed by 17beta-estradiol 17-dehydrogenase / 3beta-hydroxysteroid 3-dehydrogenase: HSD17B7.
13. Zymosterol <=> Fecosterol. Reaction R04427. No gene is listed for this step.
14. Fecosterol => Episterol. Reaction R07497. No gene is listed for this step.
15. Episterol <=> 5-Dehydroepisterol. Episterol + 2 Ferrocytochrome b5 + Oxygen + 2 H+ <=> 5-Dehydroepisterol + 2 Ferricytochrome b5 + 2 H2O (R07491, EC 1.14.19.20). Catalysed by Delta7-sterol 5-desaturase: SC5D (129007958).
16. 5-Dehydroepisterol <=> Ergosta-5,7,22,24(28)-tetraen-3beta-ol. Reaction R07506. No gene is listed for this step.
17. Ergosta-5,7,22,24(28)-tetraen-3beta-ol <=> Ergosterol. Reaction R05641. No gene is listed for this step.
18. Ergosterol => Vitamin D2. Ergosterol + hn <=> Vitamin D2 (R03677). Non-enzymatic.

Photorespiration (module M00532, partly present):
1. D-Ribulose 1,5-bisphosphate <=> 2-Phosphoglycolate + 3-Phospho-D-glycerate. Reaction R03140. No gene is listed for this step.
2. 2-Phosphoglycolate <=> Glycolate. 2-Phosphoglycolate + H2O <=> Glycolate + Orthophosphate (R01334, EC 3.1.3.18). Catalysed by phosphoglycolate phosphatase: PGP (129015978).
3. Glycolate + Oxygen <=> Glyoxylate + Hydrogen peroxide (R00475, EC 1.1.3.15). Catalysed by (S)-2-hydroxy-acid oxidase: HAO2 (129015927), HAO1 (129021789).
4. Hydrogen peroxide <=> Oxygen. 2 Hydrogen peroxide <=> Oxygen + 2 H2O (R00009, EC 1.11.1.6). Catalysed by catalase: CAT (129008154).
5. From the product of step 3: Glyoxylate + L-Glutamate <=> 2-Oxoglutarate + Glycine. Glycine + 2-Oxoglutarate <=> Glyoxylate + L-Glutamate (R00372, EC 2.6.1.44). Catalysed by alanine-glyoxylate transaminase / (R)-3-amino-2-methylpropionate-pyruvate transaminase: AGXT2 (129036092); alanine-glyoxylate transaminase / serine-glyoxylate transaminase / serine-pyruvate transaminase: AGXT (129032052).
Alternative to step 5: Glyoxylate => Glycine. L-Alanine + Glyoxylate <=> Pyruvate + Glycine (R00369, EC 2.6.1.44). Catalysed by alanine-glyoxylate transaminase / (R)-3-amino-2-methylpropionate-pyruvate transaminase: AGXT2; alanine-glyoxylate transaminase / serine-glyoxylate transaminase / serine-pyruvate transaminase: AGXT.
6. Glycine <=> L-Serine. 5,10-Methylenetetrahydrofolate + Glycine + H2O <=> Tetrahydrofolate + L-Serine (R00945, EC 2.1.2.1). Catalysed by glycine hydroxymethyltransferase: SHMT2 (129010953), SHMT1 (129018034).
7. L-Serine + Glyoxylate <=> Hydroxypyruvate + Glycine (R00588, EC 2.6.1.45). Catalysed by alanine-glyoxylate transaminase / serine-glyoxylate transaminase / serine-pyruvate transaminase: AGXT.
8. Hydroxypyruvate <=> D-Glycerate. D-Glycerate + NAD+ <=> Hydroxypyruvate + NADH + H+ (R01388, EC 1.1.1.81). Catalysed by glyoxylate/hydroxypyruvate reductase: GRHPR (129043591). Alternatively: D-Glycerate + NADP+ <=> Hydroxypyruvate + NADPH + H+ (R01392, EC 1.1.1.79, 1.1.1.81). Catalysed by glyoxylate/hydroxypyruvate reductase: GRHPR.
9. D-Glycerate <=> 3-Phospho-D-glycerate. Reaction R01514. No gene is listed for this step.
10. From the product of step 7: Glycine <=> Ammonia. Glycine + Tetrahydrofolate + NAD+ <=> 5,10-Methylenetetrahydrofolate + Ammonia + CO2 + NADH + H+ (R01221, EC 1.4.1.27). Catalysed by glycine cleavage system P protein (glycine dehydrogenase): GLDC (129044493), 134739415; dihydrolipoyl dehydrogenase: DLD (129040177); glycine cleavage system T protein (aminomethyltransferase): AMT (129033346); glycine cleavage system H protein: GCSH (129015011).

Ornithine-ammonia cycle (module M00978, partly present):
1. Ammonia <=> L-Glutamine. ATP + L-Glutamate + Ammonia <=> ADP + Orthophosphate + L-Glutamine (R00253, EC 6.3.1.2). Catalysed by glutamine synthetase: GLUL (129011824).
2. L-Glutamine <=> Carbamoyl phosphate. 2 ATP + L-Glutamine + HCO3- + H2O <=> 2 ADP + Orthophosphate + L-Glutamate + Carbamoyl phosphate (R00575, EC 6.3.5.5). Catalysed by carbamoyl-phosphate synthase / aspartate carbamoyltransferase / dihydroorotase: CAD (129030588).
3. Carbamoyl phosphate <=> L-Citrulline. Carbamoyl phosphate + L-Ornithine <=> Orthophosphate + L-Citrulline (R01398, EC 2.1.3.3). Catalysed by ornithine carbamoyltransferase: OTC (129024841).
4. L-Citrulline <=> N-(L-Arginino)succinate. ATP + L-Citrulline + L-Aspartate <=> AMP + Diphosphate + N-(L-Arginino)succinate (R01954, EC 6.3.4.5). Catalysed by argininosuccinate synthase: ASS1 (129043946).
5. N-(L-Arginino)succinate <=> L-Arginine. N-(L-Arginino)succinate <=> Fumarate + L-Arginine (R01086, EC 4.3.2.1). Catalysed by argininosuccinate lyase: ASL (129040499).
6. L-Arginine <=> CO2 + Ammonia. Reaction R13308. No gene is listed for this step.

Glyoxylate cycle (module M00012, partly present):
1. Acetyl-CoA + Oxaloacetate <=> Citrate. Citrate + CoA <=> Acetyl-CoA + H2O + Oxaloacetate (R00351, EC 2.3.3.1). Catalysed by citrate synthase: CS (129010789).
2. Citrate <=> cis-Aconitate. Citrate <=> cis-Aconitate + H2O (R01325, EC 4.2.1.3). Catalysed by aconitate hydratase: ACO2 (129023306), ACO1 (129044713).
3. cis-Aconitate <=> Isocitrate. Isocitrate <=> cis-Aconitate + H2O (R01900, EC 4.2.1.3). Catalysed by aconitate hydratase: ACO2, ACO1.
4. Isocitrate <=> Glyoxylate. Reaction R00479. No gene is listed for this step.
5. Acetyl-CoA + Glyoxylate => (S)-Malate. Reaction R00472 or R00473 then R10612. No gene is listed for this step.
6. (S)-Malate <=> Oxaloacetate. (S)-Malate + NAD+ <=> Oxaloacetate + NADH + H+ (R00342, EC 1.1.1.37). Catalysed by malate dehydrogenase: MDH1 (129030153); malate dehydrogenase: MDH2 (129041194).

Further reactions:
Obtusifoliol <=> 4alpha-Methyl-5alpha-ergosta-8,14,24(28)-trien-3beta-ol. Obtusifoliol + 3 [Reduced NADPH---hemoprotein reductase] + 3 Oxygen <=> 4alpha-Methyl-5alpha-ergosta-8,14,24(28)-trien-3beta-ol + Formate + 3 [Oxidized NADPH---hemoprotein reductase] + 4 H2O (R05731, EC 1.14.14.154). Catalysed by sterol 14alpha-demethylase: 129011499, CYP51A1.
4alpha-Methyl-5alpha-ergosta-8,14,24(28)-trien-3beta-ol <=> 4alpha-Methylfecosterol. 4alpha-Methyl-5alpha-ergosta-8,14,24(28)-trien-3beta-ol + NADPH + H+ <=> 4alpha-Methylfecosterol + NADP+ (R07483, EC 1.3.1.70). Catalysed by Delta14-sterol reductase: TM7SF2.
4alpha-Methylfecosterol <=> 24-Methylenelophenol (R07484, EC 5.3.3.5). Catalysed by cholestenol Delta-isomerase: EBP (129024781).
Delta7-Avenasterol <=> 5-Dehydroavenasterol. Delta7-Avenasterol + 2 Ferrocytochrome b5 + Oxygen + 2 H+ <=> 5-Dehydroavenasterol + 2 Ferricytochrome b5 + 2 H2O (R07486, EC 1.14.19.20). Catalysed by Delta7-sterol 5-desaturase: SC5D.
5-Dehydroavenasterol <=> Isofucosterol (R07487, EC 1.3.1.21). Catalysed by 7-dehydrocholesterol reductase: DHCR7 (129007351).
Isofucosterol <=> beta-Sitosterol. Isofucosterol + NADPH + H+ <=> beta-Sitosterol + NADP+ (R07488, EC 1.3.1.-). Catalysed by Delta24-sterol reductase: DHCR24 (129035562).
5-Dehydroepisterol <=> 24-Methylenecholesterol (R07492, EC 1.3.1.21). Catalysed by 7-dehydrocholesterol reductase: DHCR7.
24-Methylenecholesterol <=> Campesterol. 24-Methylenecholesterol + NADPH + H+ <=> Campesterol + NADP+ (R07493, EC 1.3.1.-). Catalysed by Delta24-sterol reductase: DHCR24.
OPC8-CoA <=> trans-2-Enoyl-OPC8-CoA. OPC8-CoA + FAD <=> trans-2-Enoyl-OPC8-CoA + FADH2 (R07888, EC 1.3.3.6). Catalysed by acyl-CoA oxidase: ACOX1 (129016969), ACOX3 (129035138).
3-Oxo-OPC8-CoA <=> OPC6-CoA. OPC6-CoA + Acetyl-CoA <=> CoA + 3-Oxo-OPC8-CoA (R07891, EC 2.3.1.16). Catalysed by acetyl-CoA acyltransferase 1: ACAA1.
OPC6-CoA <=> trans-2-Enoyl-OPC6-CoA. OPC6-CoA + FAD <=> trans-2-Enoyl-OPC6-CoA + FADH2 (R07892, EC 1.3.3.6). Catalysed by acyl-CoA oxidase: ACOX1, ACOX3.
3-Oxo-OPC6-CoA <=> OPC4-CoA. OPC4-CoA + Acetyl-CoA <=> CoA + 3-Oxo-OPC6-CoA (R07895, EC 2.3.1.16). Catalysed by acetyl-CoA acyltransferase 1: ACAA1.
OPC4-CoA <=> trans-2-Enoyl-OPC4-CoA. OPC4-CoA + FAD <=> trans-2-Enoyl-OPC4-CoA + FADH2 (R07896, EC 1.3.3.6). Catalysed by acyl-CoA oxidase: ACOX1, ACOX3.
3-Oxo-OPC4-CoA <=> (+)-7-Isojasmonic acid CoA. (+)-7-Isojasmonic acid CoA + Acetyl-CoA <=> CoA + 3-Oxo-OPC4-CoA (R07899, EC 2.3.1.16). Catalysed by acetyl-CoA acyltransferase 1: ACAA1.
3-Methyl-2-oxobutanoic acid <=> L-Valine. L-Valine + 2-Oxoglutarate <=> 3-Methyl-2-oxobutanoic acid + L-Glutamate (R01214, EC 2.6.1.42). Catalysed by branched-chain amino acid aminotransferase: BCAT1 (129009712), BCAT2 (129021132).
(S)-3-Methyl-2-oxopentanoic acid <=> L-Isoleucine. L-Isoleucine + 2-Oxoglutarate <=> (S)-3-Methyl-2-oxopentanoic acid + L-Glutamate (R02199, EC 2.6.1.42). Catalysed by branched-chain amino acid aminotransferase: BCAT1, BCAT2.
L-Glutamate <=> L-Glutamyl-tRNA(Glu). tRNA(Glu) + L-Glutamate + ATP <=> L-Glutamyl-tRNA(Glu) + Diphosphate + AMP (R05578, EC 6.1.1.17). Catalysed by glutamyl-tRNA synthetase: EARS2 (129015018); bifunctional glutamyl/prolyl-tRNA synthetase: EPRS1 (129031873).
Riboflavin <=> FMN. ATP + Riboflavin <=> ADP + FMN (R00549, EC 2.7.1.26). Catalysed by riboflavin kinase: 129013806, RFK (129044736).
FMN <=> FAD. ATP + FMN <=> Diphosphate + FAD (R00161, EC 2.7.7.2). Catalysed by FAD synthetase: FLAD1 (129018395).
4-Hydroxybenzoate + all-trans-Polyprenyl diphosphate <=> 4-Hydroxy-3-polyprenylbenzoate. all-trans-Polyprenyl diphosphate + 4-Hydroxybenzoate <=> 4-Hydroxy-3-polyprenylbenzoate + Diphosphate (R05000, EC 2.5.1.39). Catalysed by 4-hydroxybenzoate polyprenyltransferase: COQ2 (129035219).
2-Methoxy-6-all-trans-polyprenyl-1,4-benzoquinol <=> 5-Methoxy-2-methyl-3-(all-trans-polyprenyl)benzene-1,4-diol. S-Adenosyl-L-methionine + 2-Methoxy-6-all-trans-polyprenyl-1,4-benzoquinol <=> S-Adenosyl-L-homocysteine + 5-Methoxy-2-methyl-3-(all-trans-polyprenyl)benzene-1,4-diol (R09737, EC 2.1.1.201). Catalysed by 2-methoxy-6-polyprenyl-1,4-benzoquinol methylase: COQ5 (129010428).
5-Methoxy-2-methyl-3-(all-trans-polyprenyl)benzene-1,4-diol <=> 3-Demethylubiquinol. 5-Methoxy-2-methyl-3-(all-trans-polyprenyl)benzene-1,4-diol + Reduced acceptor + Oxygen <=> 3-Demethylubiquinol + Acceptor + H2O (R12067, EC 1.14.99.60). Catalysed by 3-demethoxyubiquinol 3-hydroxylase: COQ7 (129015538).
D-Fructose 6-phosphate <=> D-Mannose 6-phosphate. D-Mannose 6-phosphate <=> D-Fructose 6-phosphate (R00772, EC 5.3.1.8). Catalysed by mannose-6-phosphate isomerase: MPI (129014741).
D-Mannose 6-phosphate <=> D-Mannose 1-phosphate (R01818, EC 5.4.2.8). Catalysed by phosphomannomutase: PMM2 (129016161), PMM1 (129023311).
D-Mannose 1-phosphate <=> GDP-mannose. GTP + D-Mannose 1-phosphate <=> Diphosphate + GDP-mannose (R00885, EC 2.7.7.13). Catalysed by mannose-1-phosphate guanylyltransferase: GMPPA (129031847), GMPPB (129033347).
L-Galactose <=> L-Galactono-1,4-lactone. L-Galactose + NAD+ <=> L-Galactono-1,4-lactone + NADH + H+ (R07675, EC 1.1.1.122). Catalysed by D-threo-aldose 1-dehydrogenase: HSD17B14 (129021133).
L-Methionine <=> S-Adenosyl-L-methionine. Orthophosphate + Diphosphate + S-Adenosyl-L-methionine <=> ATP + L-Methionine + H2O (R00177, EC 2.5.1.6). Catalysed by S-adenosylmethionine synthetase: MAT2A (129030259), MAT2B (129036359), MAT1A (129045244).
L-Tryptophan <=> Tryptamine. L-Tryptophan <=> Tryptamine + CO2 (R00685, EC 4.1.1.105, 4.1.1.28). Catalysed by aromatic-L-amino-acid/L-tryptophan decarboxylase: DDC (129040685).
Amylose <=> Starch (R02110, EC 2.4.1.18). Catalysed by 1,4-alpha-glucan branching enzyme: GBE1 (129034166).
L-Aspartate <=> beta-Alanine. L-Aspartate <=> beta-Alanine + CO2 (R00489, EC 4.1.1.11, 4.1.1.15). Catalysed by glutamate decarboxylase: GAD2 (129006608), GAD1 (129031121); sulfinoalanine decarboxylase / aspartate 1-decarboxylase: CSAD (129009735), GADL1 (129032909).
dTDP-glucose <=> dTDP-4-oxo-6-deoxy-D-glucose. dTDP-glucose <=> dTDP-4-oxo-6-deoxy-D-glucose + H2O (R06513, EC 4.2.1.46). Catalysed by dTDP-glucose 4,6-dehydratase: TGDS (129011376).
Phenylpyruvate <=> L-Phenylalanine. L-Phenylalanine + 2-Oxoglutarate <=> Phenylpyruvate + L-Glutamate (R00694, EC 2.6.1.1, 2.6.1.5). Catalysed by tyrosine aminotransferase: TAT (129015384); aspartate aminotransferase, cytoplasmic: GOT1L1 (129042493), GOT1 (129045246); aspartate aminotransferase, mitochondrial: GOT2 (129015268).
24-Methylenecholesterol <=> 24-epi-Campesterol. 24-Methylenecholesterol + NADPH + H+ <=> 24-epi-Campesterol + NADP+ (R11096, EC 1.3.1.-). Catalysed by Delta24-sterol reductase: DHCR24.
trans,trans-Farnesyl diphosphate <=> ditrans,polycis-Polyprenyl diphosphate. trans,trans-Farnesyl diphosphate + n Isopentenyl diphosphate <=> ditrans,polycis-Polyprenyl diphosphate + n Diphosphate (R05556, EC 2.5.1.87). Catalysed by ditrans,polycis-polyprenyl diphosphate synthase: DHDDS (129042762); dehydrodolichyl diphosphate syntase complex subunit NUS1: NUS1 (129038109).
trans,trans-Farnesyl diphosphate <=> all-trans-Decaprenyl diphosphate. trans,trans-Farnesyl diphosphate + 7 Isopentenyl diphosphate <=> all-trans-Decaprenyl diphosphate + 7 Diphosphate (R09249, EC 2.5.1.91). Catalysed by decaprenyl-diphosphate synthase subunit 1: PDSS1 (129006673); decaprenyl-diphosphate synthase subunit 2: PDSS2 (129038663).
trans,trans-Farnesyl diphosphate <=> S-Farnesyl protein. trans,trans-Farnesyl diphosphate + Protein-cysteine <=> S-Farnesyl protein + Diphosphate (R09844, EC 2.5.1.58). Catalysed by protein farnesyltransferase subunit beta: FNTB (129013337); protein farnesyltransferase/geranylgeranyltransferase type-1 subunit alpha: FNTA (129043136).
S-Farnesyl protein <=> Protein C-terminal S-farnesyl-L-cysteine. S-Farnesyl protein + H2O <=> Protein C-terminal S-farnesyl-L-cysteine + Peptide (R09845, EC 3.4.24.84). Catalysed by STE24 endopeptidase: ZMPSTE24 (129039432); intramembrane prenyl-peptidase: RCE1 (129009062).
Protein C-terminal S-farnesyl-L-cysteine <=> Protein C-terminal S-farnesyl-L-cysteine methyl ester. S-Adenosyl-L-methionine + Protein C-terminal S-farnesyl-L-cysteine <=> S-Adenosyl-L-homocysteine + Protein C-terminal S-farnesyl-L-cysteine methyl ester (R04496, EC 2.1.1.100). Catalysed by protein-S-isoprenylcysteine O-methyltransferase: ICMT (129009264).
Farnesylcysteine <=> 2-trans,6-trans-Farnesal. Farnesylcysteine + Oxygen + H2O <=> 2-trans,6-trans-Farnesal + L-Cysteine + Hydrogen peroxide (R09562, EC 1.8.3.5, 1.8.3.6). Catalysed by prenylcysteine oxidase / farnesylcysteine lyase: PCYOX1 (129030291).
Lanosterol <=> 4,4-Dimethyl-5alpha-cholesta-8,14,24-trien-3beta-ol. Lanosterol + 6 Reduced ferredoxin + 6 H+ + 3 Oxygen <=> 4,4-Dimethyl-5alpha-cholesta-8,14,24-trien-3beta-ol + Formate + 6 Oxidized ferredoxin + 4 H2O (R12323, EC 1.14.15.36). Catalysed by sterol 14alpha-demethylase: 129011499, CYP51A1.
Zymosterol <=> 5alpha-Cholest-8-en-3beta-ol. Zymosterol + NADPH + H+ <=> 5alpha-Cholest-8-en-3beta-ol + NADP+ (R07498, EC 1.3.1.72). Catalysed by Delta24-sterol reductase: DHCR24.
Acyl-carrier protein + Malonyl-CoA <=> Malonyl-[acyl-carrier protein]. Malonyl-CoA + Acyl-carrier protein <=> CoA + Malonyl-[acyl-carrier protein] (R01626, EC 2.3.1.39). Catalysed by [acyl-carrier-protein] S-malonyltransferase: MCAT (129023363).
Acetyl-CoA + Oxaloacetate <=> Citrate. ATP + Citrate + CoA <=> ADP + Orthophosphate + Acetyl-CoA + Oxaloacetate (R00352, EC 2.3.3.8). Catalysed by ATP citrate (pro-S)-lyase: ACLY (129017252).
Acetyl-CoA <=> Malonyl-CoA. ATP + Acetyl-CoA + HCO3- <=> ADP + Orthophosphate + Malonyl-CoA (R00742, EC 6.4.1.2). Catalysed by acetyl-CoA carboxylase / biotin carboxylase 2: ACACB (129010841); acetyl-CoA carboxylase / biotin carboxylase 1: ACACA (129016981).
Acetaldehyde <=> Acetate. Acetaldehyde + NAD+ + H2O <=> Acetate + NADH + H+ (R00710, EC 1.2.1.3). Catalysed by aldehyde dehydrogenase (NAD+): ALDH2 (129009360), ALDH3A2 (129017751), ALDH1B1 (129043576), 129044260; aldehyde dehydrogenase family 9 member A1: ALDH9A1 (129033470); aldehyde dehydrogenase family 7 member A1: ALDH7A1 (129036711), 129037528.
Acetate <=> Acetyl-CoA. ATP + Acetate + CoA <=> AMP + Diphosphate + Acetyl-CoA (R00235, EC 6.2.1.1). Catalysed by acetyl-CoA synthetase: ACSS2 (129021414), ACSS1 (129021494).
Propanoyl-CoA + Acetyl-CoA <=> 2-Methylacetoacetyl-CoA. Propanoyl-CoA + Acetyl-CoA <=> CoA + 2-Methylacetoacetyl-CoA (R00927, EC 2.3.1.16). Catalysed by acetyl-CoA acyltransferase 2: ACAA2; acetyl-CoA acyltransferase: HADHB; acetyl-CoA acyltransferase 1: ACAA1.
cis-beta-D-Glucosyl-2-hydroxycinnamate <=> cis-2-Hydroxycinnamate. cis-beta-D-Glucosyl-2-hydroxycinnamate + H2O <=> cis-2-Hydroxycinnamate + D-Glucose (R04998, EC 3.2.1.21). Catalysed by beta-glucosidase: 129035053.
Acetaldehyde <=> Acetate. Acetaldehyde + NADP+ + H2O <=> Acetate + NADPH + H+ (R00711, EC 1.2.1.5). Catalysed by aldehyde dehydrogenase (NAD(P)+): ALDH3B2 (129008225), ALDH3B1 (129008497), ALDH3A1 (129017754).
Very-long-chain acyl-CoA + Malonyl-CoA <=> Very-long-chain 3-oxoacyl-CoA. Very-long-chain acyl-CoA + Malonyl-CoA <=> Very-long-chain 3-oxoacyl-CoA + CO2 + CoA (R10825, EC 2.3.1.199). Catalysed by elongation of very long chain fatty acids protein 6: 129019052, ELOVL6 (129035012); elongation of very long chain fatty acids protein 2: ELOVL2 (129038622); elongation of very long chain fatty acids protein 5: ELOVL5 (129039628); elongation of very long chain fatty acids protein 1: ELOVL1 (129038503); elongation of very long chain fatty acids protein 3: ELOVL3 (129006742); elongation of very long chain fatty acids protein 4: ELOVL4 (129039239); elongation of very long chain fatty acids protein 7: ELOVL7 (129037005).
Malonyl-CoA <=> Dodecanoyl-[acyl-carrier protein]. Malonyl-CoA + Acetyl-CoA <=> Dodecanoyl-[acyl-carrier protein] (R11671). Catalysed by [acyl-carrier-protein] S-malonyltransferase: MCAT.
4-Hydroxybenzoate + all-trans-Nonaprenyl diphosphate <=> 3-Nonaprenyl-4-hydroxybenzoate. all-trans-Nonaprenyl diphosphate + 4-Hydroxybenzoate <=> Diphosphate + 3-Nonaprenyl-4-hydroxybenzoate (R07273, EC 2.5.1.39). Catalysed by 4-hydroxybenzoate polyprenyltransferase: COQ2.
(9Z,12Z,15Z)-Octadecatrienoic acid <=> Stearidonic acid. (9Z,12Z,15Z)-Octadecatrienoic acid + Reduced acceptor + Oxygen <=> Stearidonic acid + Acceptor + 2 H2O (R07861, EC 1.14.19.-). Catalysed by acyl-CoA 6-desaturase (Delta-6 desaturase): FADS2 (129007403).
L-Aspartate <=> Oxaloacetate. L-Aspartate + 2-Oxoglutarate <=> Oxaloacetate + L-Glutamate (R00355, EC 2.6.1.1). Catalysed by aspartate aminotransferase, cytoplasmic: GOT1L1, GOT1; aspartate aminotransferase, mitochondrial: GOT2.
Pyruvate <=> Phosphoenolpyruvate. ATP + Pyruvate <=> ADP + Phosphoenolpyruvate (R00200, EC 2.7.1.40). Catalysed by pyruvate kinase: PKM (129014281); pyruvate kinase isozymes R/L: PKLR (129017990).
Pyruvate <=> Acetyl-CoA. Pyruvate + CoA + NAD+ <=> Acetyl-CoA + CO2 + NADH + H+ (R00209, EC 1.2.1.104). Catalysed by pyruvate dehydrogenase E1 component subunit alpha: PDHA1 (129024644), PDHA2 (129035600); pyruvate dehydrogenase E1 component subunit beta: PDHB (129032451); dihydrolipoyl dehydrogenase: DLD; pyruvate dehydrogenase E2 component (dihydrolipoyllysine-residue acetyltransferase): DLAT (129008254).
